Naphthalene degradation - Bacillus cereus Q1
KEGG pathway bcq00626
Organism: Bacillus cereus Q1 (Prokaryotes > Bacteria > Bacilli > Bacillus)
Genes are placed on KEGG's reference pathway by orthology. The organism may not use every step.
Class: Metabolism > Xenobiotics biodegradation and metabolism

Reactions
1-Hydroxymethylnaphthalene => 1-Naphthaldehyde. 1-Hydroxymethylnaphthalene + NAD+ <=> 1-Naphthaldehyde + NADH + H+ (R06917, EC 1.1.1.1). Catalysed by S-(hydroxymethyl)glutathione dehydrogenase / alcohol dehydrogenase: adhB (BCQ_2941), BCQ_PI181; acetaldehyde dehydrogenase / alcohol dehydrogenase: BCQ_4155; alcohol dehydrogenase, propanol-preferring: adhB (BCQ_2203).
(2-Naphthyl)methanol => 2-Naphthaldehyde. (2-Naphthyl)methanol + NAD+ <=> 2-Naphthaldehyde + NADH + H+ (R06927, EC 1.1.1.1). Catalysed by S-(hydroxymethyl)glutathione dehydrogenase / alcohol dehydrogenase: adhB, BCQ_PI181; acetaldehyde dehydrogenase / alcohol dehydrogenase: BCQ_4155; alcohol dehydrogenase, propanol-preferring: adhB.
